Cardiolipin Biosynthesis CL(14:0/22:5(7Z,10Z,13Z,16Z,19Z)/18:1(9Z)/22:5(7Z,10Z,13Z,16Z,19Z)) (SMP0299231, PW304874)

Organism: Mus musculus
Category: Metabolite Pathway / Metabolic
Propagated by homology from PW222897

Reactions among these elements
1. Dihydroxyacetone phosphate + NADH => Glycerol 3-phosphate + NAD; enzyme: Glycerol-3-phosphate dehydrogenase [NAD(+)], cytoplasmic (Gpd1)
2. CDP-DG(14:0/18:1(9Z)) + Glycerol 3-phosphate => PGP(14:0/18:1(9Z)) + Cytidine monophosphate; enzyme: CDP-diacylglycerol--glycerol-3-phosphate 3-phosphatidyltransferase, mitochondrial
3. Tetradecanoyl-CoA  + Glycerol 3-phosphate => Coenzyme A + LysoPA(14:0/0:0); enzyme: Glycerol-3-phosphate acyltransferase (Gpam), glycerol-3-phosphate acyltransferase
4. LysoPA(14:0/0:0) + Oleoyl-CoA => Coenzyme A + PA(14:0/18:1(9Z)); enzyme: 1-Acyl-sn-glycerol-3-phosphate acyltransferase epsilon

Proteins
Glycerol-3-phosphate dehydrogenase [NAD(+)], cytoplasmic (Gpd1, P13707); Glycerol-3-phosphate dehydrogenase [NAD(+)], cytoplasmic (Gpd1, Q5DTS5); 1-Acyl-sn-glycerol-3-phosphate acyltransferase epsilon (Agpat5, Q9D1E8); 1-acyl-sn-glycerol-3-phosphate acyltransferase epsilon (Agpat5, Q8CGN6); Phosphatidate cytidylyltransferase 2 (Cds2, Q99L43); Phosphatidate cytidylyltransferase 2 (Cds2, Q6NSU1); CDP-diacylglycerol--glycerol-3-phosphate 3-phosphatidyltransferase, mitochondrial (Pgs1, Q8BHF7); CDP-diacylglycerol--glycerol-3-phosphate 3-phosphatidyltransferase, mitochondrial (Pgs1, Q8R4R7); Phosphatidylglycerophosphatase and protein-tyrosine phosphatase 1 (Ptpmt1, Q66GT5); Phosphatidylglycerophosphatase and protein-tyrosine phosphatase 1 (Ptpmt1, Q9D622); Glycerol-3-phosphate acyltransferase; Cardiolipin synthase

Genes in the diagram
Gpam, Crls1

Metabolites
CDP-DG(14:0/18:1(9Z)); Coenzyme A; Cytidine monophosphate; Cytidine triphosphate; Dihydroxyacetone phosphate; Glycerol 3-phosphate; Hydrogen Ion; LysoPA(14:0/0:0); NAD; NADH; Oleoyl-CoA; PA(14:0/18:1(9Z)); PG(16:0/16:0); PGP(14:0/18:1(9Z)); Phosphate; Pyrophosphate; Tetradecanoyl-CoA ; Water

Summary
Cardiolipin (CL) is an important component of the inner mitochondrial membrane where it constitutes about 20% of the total lipid composition. It is essential for the optimal function of numerous enzymes that are involved in mitochondrial energy metabolism (Wikipedia). Cardiolipin biosynthesis occurs mainly in the mitochondria, but there also exists an alternative synthesis route for CDP-diacylglycerol that takes place in the endoplasmic reticulum. This second route may supplement this pathway. All membrane-localized enzymes are coloured dark green in the image. First, dihydroxyacetone phosphate (or glycerone phosphate) from glycolysis is used by the cytosolic enzyme glycerol-3-phosphate dehydrogenase [NAD(+)] to synthesize sn-glycerol 3-phosphate. Second, the mitochondrial outer membrane enzyme glycerol-3-phosphate acyltransferase esterifies an acyl-group to the sn-1 position of sn-glycerol 3-phosphate to form 1-acyl-sn-glycerol 3-phosphate (lysophosphatidic acid or LPA). Third, the enzyme 1-acyl-sn-glycerol-3-phosphate acyltransferase converts LPA into phosphatidic acid (PA or 1,2-diacyl-sn-glycerol 3-phosphate) by esterifying an acyl-group to the sn-2 position of the glycerol backbone. PA is then transferred to the inner mitochondrial membrane to continue cardiolipin synthesis. Fourth, magnesium-dependent phosphatidate cytidylyltransferase catalyzes the conversion of PA into CDP-diacylglycerol. Fifth, CDP-diacylglycerol--glycerol-3-phosphate 3-phosphatidyltransferase synthesizes phosphatidylglycerophosphate (PGP). Sixth, phosphatidylglycerophosphatase and protein-tyrosine phosphatase dephosphorylates PGP to form phosphatidylglycerol (PG). Last, cardiolipin synthase catalyzes the synthesis of cardiolipin by transferring a phosphatidyl group from a second CDP-diacylglycerol to PG. It requires a divalent metal cation cofactor.

References
PMID 3027100, PMID 3755721, PMID 3015943, PMID 1721057, PMID 16682971, PMID 16141072